One subsystem of AGORA2 Staphylococcus aureus M0978, a genome-scale metabolic model of Staphylococcus aureus M0978, version 2.01: 5 reactions and 5 genes.

- (S)-2-Acetolactate + H+ → (R)-Acetoin + CO2 in the cytosol. acetolactate decarboxylase (EC 4.1.1.5), encoded by WUO_RS15115 or WUO_RS13200.
- (R)-Acetoin + CoA + NAD+ ⇌ Acetaldehyde + Acetyl-CoA + H+ + NADH in the cytosol. acetoin dehydrogenase complex (EC 2.3.1.190), no gene assigned.
- R R 2 3 Butanediol + NAD+ ⇌ (R)-Acetoin + H+ + NADH in the cytosol. R R butanediol dehydrogenase (EC 1.1.1.4), encoded by WUO_RS16010.
- crotonoyl-CoA(4-) + H+ + NADH ⇌ Butanoyl-CoA + NAD+ in the cytosol. acyl-CoA dehydrogenase (butanoyl-CoA) (EC 1.3.8.1), encoded by WUO_RS16250 or WUO_RS13570.
- H+ + trans-Hex-2-enoyl-CoA + NADH ⇌ Hexanoyl-CoA (n-C6:0CoA) + NAD+ in the cytosol. acyl-CoA dehydrogenase (hexanoyl-CoA) (EC 1.3.8.1), encoded by WUO_RS13570 or WUO_RS16250.

Genes: WUO_RS15115, WUO_RS13200, WUO_RS16250, WUO_RS13570, WUO_RS16010

Subsystem: Butanoate metabolism